Alanine, aspartate and glutamate metabolism in Parabacteroides sp. D25
Subsystem of 658661.0 (lanl/friendlyNets), a genome-scale metabolic model of Parabacteroides sp. D25. It holds 19 reactions and 34 genes.
The model file names no subsystems; reactions are grouped by the subsystem or pathway that their identifiers have in BiGG, VMH, KEGG or MetaCyc, so a group may be only a fragment of its pathway.

1. Carbon-dioxide:ammonia ligase (ADP-forming,carbamate-phosphorylating) (rxn00113_c0), EC 6.3.4.16, 6.3.4.16-
   H2O + 2 ATP + CO2 + NH3 → 2 ADP + Phosphate + 3 H+ + Carbamoylphosphate  (cytosol)
   Genes: EKN27048.1

2. (S)-1-pyrroline-5-carboxylate:NADP+ oxidoreductase (rxn00504_c0), EC 1.5.1.12
   2 H2O + NADP + 1-Pyrroline-5-carboxylate ⇌ NADPH + L-Glutamate + H+  (cytosol)
   Genes: EKN30823.1

3. L-Alanine:2-oxoglutarate aminotransferase (rxn00191_c0), EC 2.6.1.2
   2-Oxoglutarate + L-Alanine ⇌ Pyruvate + L-Glutamate  (cytosol)
   Genes: EKN30422.1

4. L-Alanine:NAD+ oxidoreductase (deaminating) (rxn00278_c0), EC 1.4.1.1
   H2O + NAD + L-Alanine ⇌ NADH + NH3 + Pyruvate + H+  (cytosol)
   Genes: EKN25552.1 or EKN27013.1

5. L-Glutamate:ammonia ligase (ADP-forming) (rxn00187_c0), EC 6.3.1.2
   ATP + NH3 + L-Glutamate → ADP + Phosphate + L-Glutamine + H+  (cytosol)
   Genes: EKN28468.1 or EKN28111.1 or EKN32532.1 or EKN26131.1

6. L-aspartate:L-glutamine amido-ligase (AMP-forming) (rxn00416_c0), EC 6.3.5.4
   L-Glutamine + H2O + ATP + L-Aspartate → L-Asparagine + PPi + AMP + L-Glutamate + 2 H+  (cytosol)
   Genes: EKN26135.1

7. L-Glutamate:NADP+ oxidoreductase (deaminating) (rxn00184_c0), EC 1.4.1.3, 1.4.1.4
   H2O + NADP + L-Glutamate ⇌ NADPH + NH3 + 2-Oxoglutarate + H+  (cytosol)
   Genes: EKN26136.1 or EKN27112.1 or EKN25606.1 or EKN26137.1 or EKN31550.1 or EKN28080.1 or EKN28075.1

8. L-Aspartate:2-oxoglutarate aminotransferase (rxn00260_c0), EC 2.6.1.1
   2-Oxoglutarate + L-Aspartate ⇌ L-Glutamate + Oxaloacetate  (cytosol)
   Genes: EKN28576.1 or EKN31931.1 or EKN25441.1 or EKN28576.1 or EKN29275.1

9. L-glutamate 1-carboxy-lyase (4-aminobutanoate-forming) (rxn00194_c0), EC 4.1.1.15
   L-Glutamate + H+ → CO2 + GABA  (cytosol)
   Genes: EKN32408.1

10. L-Glutamate:NADP+ oxidoreductase (transaminating) (rxn00085_c0), EC 1.4.1.13
   NADP + 2 L-Glutamate ⇌ NADPH + 2-Oxoglutarate + L-Glutamine + H+  (cytosol)
   Genes: EKN26136.1 and (EKN27112.1 or EKN25606.1 or EKN26137.1 or EKN31550.1)

11. L-Glutamine amidohydrolase (rxn00189_c0), EC 3.5.1.2, 3.5.1.38, 6.3.5.4
   H2O + L-Glutamine → NH3 + L-Glutamate  (cytosol)
   Genes: EKN32407.1 or EKN31859.1 or EKN32211.1 or EKN32210.1 or EKN26128.1

12. L-glutamine:D-fructose-6-phosphate isomerase (deaminating) (rxn15064_c0), EC 2.6.1.16
   L-Glutamine + 6-O-phosphonato-beta-D-fructofuranose → L-Glutamate + D-Glucosamine phosphate  (cytosol)

13. L-Asparagine amidohydrolase (rxn00342_c0), EC 3.5.1.1, 3.5.1.38
   H2O + L-Asparagine → NH3 + L-Aspartate  (cytosol)
   Genes: EKN32065.1

14. L-Aspartic acid:oxygen oxidoreductase (deaminating) (rxn00262_c0), EC 1.4.3.16, 1.4.3.2
   O2 + H2O + L-Aspartate → NH3 + H2O2 + Oxaloacetate  (cytosol)
   Genes: EKN31425.1

15. L-Aspartate:ammonia ligase (AMP-forming) (rxn00340_c0), EC 6.3.1.1, 6.3.5.4
   ATP + NH3 + L-Aspartate → PPi + AMP + 2 H+ + L-Asparagine  (cytosol)
   Genes: EKN28160.1

16. L-aspartate 4-carboxy-lyase (L-alanine-forming) (rxn00279_c0), EC 4.1.1.12
   L-Aspartate + H+ → CO2 + L-Alanine  (cytosol)
   Genes: EKN29101.1

17. L-Citrulline:L-aspartate ligase (AMP-forming) (rxn01434_c0), EC 6.3.4.5
   Citrulline + ATP + L-Aspartate → PPi + AMP + 2 H+ + L-Argininosuccinate  (cytosol)
   Genes: EKN24604.1

18. 2-(Nomega-L-arginino)succinate arginine-lyase (fumarate-forming) (rxn00802_c0), EC 4.3.2.1
   L-Argininosuccinate ⇌ L-Arginine + Fumarate  (cytosol)
   Genes: EKN28185.1

19. L-Aspartate ammonia-lyase (rxn00347_c0), EC 3.5.1.38, 4.3.1.1
   L-Aspartate ⇌ NH3 + Fumarate  (cytosol)
   Genes: EKN32224.1

Genes: EKN31425.1, EKN26135.1, EKN30422.1, EKN28185.1, EKN28160.1, EKN28468.1, EKN28111.1, EKN32532.1, EKN26131.1, EKN27048.1, EKN32407.1, EKN31859.1, EKN32211.1, EKN32210.1, EKN26128.1, EKN26136.1, EKN27112.1, EKN25606.1, EKN26137.1, EKN31550.1, EKN28080.1, EKN28075.1, EKN25552.1, EKN27013.1, EKN28576.1, EKN31931.1, EKN25441.1, EKN29275.1, EKN29101.1, EKN32408.1, EKN24604.1, EKN32065.1, EKN32224.1, EKN30823.1